cob(II)yrinate a,c-diamide biosynthesis II (late cobalt incorporation) in an organism or community that the file does not name
Subsystem of filtered-Reactions.tbl (DriesClose/Validation-PaRMMoSaHN), a genome-scale metabolic model of an organism or community that the file does not name. It holds 6 reactions and 3 genes.

- 2 S-Adenosyl-L-methionine + UroporphyrinogenIII ⇌ H+ + 2 S-Adenosyl-homocysteine + Precorrin 2 in the cytosol. S-Adenosyl-L-methionine:uroporphyrin-III C-methyltransferase (EC 2.1.1.107), encoded by BCPNCO_00545.
- S-Adenosyl-L-methionine + Precorrin 4 ⇌ H+ + S-Adenosyl-homocysteine + Precorrin 5 in the cytosol. S-adenosyl-L-methionine:precorrin-4 C11 methyltransferase (EC 2.1.1.133), encoded by BCPNCO_07210.
- S-Adenosyl-L-methionine + UroporphyrinogenIII ⇌ H+ + S-Adenosyl-homocysteine + Precorrin 1 in the cytosol. S-adenosyl-L-methionine:uroporphyrinogen-III C-methyltransferase (EC 2.1.1.107), encoded by BCPNCO_00545.
- S-Adenosyl-L-methionine + Precorrin 1 ⇌ S-Adenosyl-homocysteine + Precorrin 2 in the cytosol. S-adenosyl-L-methionine:precorrin-1 C-methyltransferase (EC 2.1.1.107), encoded by BCPNCO_00545.
- S-Adenosyl-L-methionine + Cobalt-precorrin 4 → H+ + S-Adenosyl-homocysteine + Cobalt-precorrin 5 in the cytosol. cobalt-precorrin-4 methyltransferase (EC 2.1.1.133), encoded by BCPNCO_07210.
- 2 H2O + 2 ATP + 2 L-Glutamine + Hydrogenobyrinate → 2 Phosphate + 2 H+ + 2 ADP + 2 L-Glutamate + Hydrogenobyrinate diamide in the cytosol. rxn06887 (EC 6.3.5.9), encoded by BCPNCO_07185.